One subsystem of SRR9206077.asm1 (Gibbons-Lab/2021_microbiome_course_data), a genome-scale metabolic model of an organism or community that the file does not name: 17 reactions and 24 genes.
The model file names no subsystems; reactions are grouped by the subsystem or pathway that their identifiers have in BiGG, VMH, KEGG or MetaCyc, so a group may be only a fragment of its pathway.

1. 3-sulfino-alanine transaminase (irreversible), EC 2.6.1.1
   3-Sulfino-L-alanine + 2-Oxoglutarate + H+ <-> 3-Sulfinopyruvate + L-Glutamate  (cytosol)
   Genes: k141_70_11 or k141_82_23

2. Alanyl aminopeptidase (cys-gly), EC 3.4.11.1, 3.4.11.2, 3.4.11.23, 3.4.13.-, 3.4.13.18
   Cys Gly + H2O -> L-Cysteine + Glycine  (cytosol)
   Genes: k141_16_41 or k141_1_12 or k141_26_14 or (k141_116_48 and k141_67_60)

3. Cysteine Desulfhydrase, EC 4.4.1.1, 4.4.1.28, 4.4.1.8
   L-Cysteine + H2O -> Hydrogen sulfide + Ammonium + Pyruvate  (cytosol)
   Genes: k141_137_22 or k141_82_102 or k141_82_7

4. Cysteine synthase, EC 2.5.1.47, 2.5.1.65
   O-Acetyl-L-serine + Hydrogen sulfide -> Acetate + L-Cysteine + H+  (cytosol)
   Genes: k141_10_7 or k141_137_22 or k141_41_11

5. Cysteine desulfurase
   L-Cysteine <-> L-Alanine + Sulfur  (cytosol)
   Genes: k141_110_9

6. Cysteine transaminase, EC 2.6.1.1, 2.6.1.3
   2-Oxoglutarate + L-Cysteine -> L-Glutamate + Mercaptopyruvate  (cytosol)
   Genes: k141_28_32 or k141_70_11 or k141_82_23

7. Cysteine synthase, EC 2.5.1.47, 2.5.1.65
   O-Acetyl-L-serine + Hydrogen sulfide -> Acetate + L-Cysteine + H+  (cytosol)
   Genes: k141_10_7

8. ASPA2
   3-Sulfino-L-alanine + 2-Oxoglutarate + H+ -> 3-Sulfinopyruvate + L-Glutamate  (cytosol)
   Genes: k141_70_11

9. Sulfate adenyltransferase, EC 2.7.7.4
   ATP + GTP + H2O + Sulfate -> Adenosine 5'-phosphosulfate + GDP + Phosphate + Diphosphate  (cytosol)
   Genes: k141_8_10 and k141_8_9

10. Adenylyl-sulfate kinase, EC 2.7.1.25
   Adenosine 5'-phosphosulfate + ATP -> ADP + H+ + 3'-Phosphoadenylyl sulfate  (cytosol)
   Genes: k141_8_10 or k141_8_8 or (k141_8_10 and k141_8_9)

11. Phosphoadenylyl-sulfate reductase (thioredoxin), EC 1.8.4.8
   3'-Phosphoadenylyl sulfate + Reduced thioredoxin -> 2 H+ + Adenosine 3',5'-bisphosphate + Sulfite + Oxidized thioredoxin  (cytosol)
   Genes: k141_105_71 or k141_56_24 or k141_96_48

12. 3',5'-bisphosphate nucleotidase, EC 3.1.3.7, 3.1.3.97
   H2O + Adenosine 3',5'-bisphosphate -> AMP + Phosphate  (cytosol)
   Genes: k141_8_6

13. Sulfite reductase (NADPH2), EC 1.8.1.2
   5 H+ + 3 NADPH + Sulfite -> 3 H2O + Hydrogen sulfide + 3 NADP+  (cytosol)
   Genes: k141_55_9

14. Serine O-acetyltransferase, EC 2.3.1.30
   Acetyl-CoA + L-Serine <-> O-Acetyl-L-serine + CoA  (cytosol)
   Genes: k141_50_2

15. Cysteine synthase  Thiosulfate, EC 2.5.1.47, 2.5.1.49, 4.2.99.8
   O-Acetyl-L-serine + Reduced thioredoxin + Thiosulfate -> Acetate + L-Cysteine + H+ + Sulfite + Oxidized thioredoxin  (cytosol)
   Genes: k141_10_7 or k141_137_22

16. O-acetyl-L-serine sulfhydrylase, EC 2.5.1.47
   O-Acetyl-L-serine + Thiosulfate -> Acetate + S-Sulfo-L-cysteine  (cytosol)
   Genes: k141_10_7 or k141_64_29

17. S-sulfo-L-cysteine sulfite lyase
   2 Reduced glutathione + S-Sulfo-L-cysteine -> L-Cysteine + Oxidized glutathione + H+ + Sulfite  (cytosol)

Subsystem: Cysteine Metabolism